Salmo_solar (filrot/memote-model-repository): Arginine and proline metabolism
Organism: an organism or community that the file does not name
18 reactions and 59 genes.
The model file names no subsystems; reactions are grouped by the subsystem or pathway that their identifiers have in BiGG, VMH, KEGG or MetaCyc, so a group may be only a fragment of its pathway.

reaction | equation | compartment | EC | gene rule | PMID
argi: arginase | H2O + L-Arginine + 2 H+ => L-Ornithine + Urea | cytosol | 3.5.3.1 | 100196287 or 100500786 or 106599105 or 106611485 | -
odc1: ornithine decarboxylase | L-Ornithine + H+ => CO2 + Putrescine | cytosol | 4.1.1.17 | 106600595 or 106611136 | -
ckm1: creatine kinase | ADP + N-Phosphocreatine + 2 H+ => ATP + Creatine | cytosol | 2.7.3.2 | 100194630 or 100194631 or 100194749 or 100195654 or 106567627 or 106585057 or 106599441 or 106603694 or 106607642 or 106612591 or 100194501 or 106561094 or 106568267 or 106584654 | -
ckm2: mitochondrial creatine kinase | ATP + Creatine => ADP + N-Phosphocreatine + 2 H+ | mitochondria | 2.7.3.2 | 100194501 or 106561094 or 106568267 or 106584654 | -
oat1: ornithine aminotransferase | 2-Oxoglutarate + L-Ornithine <=> L-Glutamate_5-semialdehyde + L-Glutamate | mitochondria | 2.6.1.13 | 106577392 or 106593297 or 106608869 | -
pro2: 1-pyrroline-5-carboxylate dehydrogenase | H2O + L-Glutamate_5-semialdehyde + NAD => L-Glutamate + NADH + 2 H+ | mitochondria | 1.2.1.88 | 106565909 or 106582961 | -
aatc: glutamic-oxaloacetic transaminase | 2-Oxoglutarate + 4-Hydroxy-L-glutamate <=> 4-Hydroxy-2-oxoglutarate + L-Glutamate | mitochondria | 2.6.1.1 | 100196717 or 106560816 or 106562243 or 106564367 or 106573756 or 106579841 or 106587404 or 106589763 or 106591329 | -
pro4_mit: 1-pyrroline-5-carboxylate dehydrogenase | H2O + L-1-Pyrroline-5-carboxylate + H+ <=> L-Glutamate_5-semialdehyde | mitochondria | - | - | -
otc: ornithine carbamoyltransferase | Carbamoyl_phosphate + L-Ornithine => L-Citrulline + Orthophosphate + H+ | mitochondria | 2.1.3.3 | 106586678 | -
p4ha1: prolyl 4-hydroxylase | 2-Oxoglutarate + L-Proline + O2 => CO2 + L-Hydroxyproline + Succinate | mitochondria | 1.14.11.2 | 100380340 or 100380838 or 106567609 or 106577060 or 106578992 or 106581202 or 106603838 | -
prodh2: hydroxyproline dehydrogenase | CoQ + L-Hydroxyproline => CoQH2 + L-1-Pyrroline-3-hydroxy-5-carboxylate | mitochondria | 1.5.5.3 | 106578328 | -
p4hl: prolyl 4-hydroxylase | 2 H2O + L-1-Pyrroline-3-hydroxy-5-carboxylate + NAD => 4-Hydroxy-L-glutamate + NADH + H+ | mitochondria | 1.2.1.88 | 106565909 | -
p5cs2: delta-1-pyrroline-5-carboxylate synthetase | ATP + L-Glutamate => ADP + L-Glutamate_5-phosphate | cytosol | 2.7.2.11 | 100380546 or 106579029 or 106589322 | -
p5cs1: delta-1-pyrroline-5-carboxylate synthetase | L-Glutamate_5-phosphate + NADPH + H+ => L-Glutamate_5-semialdehyde + NADP + Orthophosphate | cytosol | 1.2.1.41 | 100380546 or 106579029 or 106589322 | -
pro4: 1-pyrroline-5-carboxylate dehydrogenase | H2O + L-1-Pyrroline-5-carboxylate + H+ <=> L-Glutamate_5-semialdehyde | cytosol | - | - | -
pro3: pyrroline-5-carboxylate reductase | L-1-Pyrroline-5-carboxylate + NADPH + H+ => L-Proline + NADP | cytosol | 1.5.1.2 | 100196154 or 100196307 or 106564330 or 106564349 or 106592277 or 106601844 or 106601926 or 106606436 | -
prodh1: proline dehydrogenase | FAD + L-Proline <=> FADH2 + L-1-Pyrroline-5-carboxylate | mitochondria | 1.5.-.- | 100194675 or 106564257 or 106568196 | -
spox: spermine oxidase | H2O + O2 + Spermine + 2 H+ => 3-Aminopropanal + H2O2 + Spermidine | cytosol | 1.5.3.16 | 106602764 or 106609979 | -

Genes: 100196717, 106560816, 106562243, 106564367, 106573756, 106579841, 106587404, 106589763, 106591329, 100196287, 100500786, 106599105, 106611485, 100194630, 100194631, 100194749, 100195654, 106567627, 106585057, 106599441, 106603694, 106607642, 106612591, 100194501, 106561094, 106568267, 106584654, 106577392, 106593297, 106608869, 106600595, 106611136, 106586678, 100380340, 100380838, 106567609, 106577060, 106578992, 106581202, 106603838, 106565909, 100380546, 106579029, 106589322, 106582961, 100196154, 100196307, 106564330, 106564349, 106592277, 106601844, 106601926, 106606436, 100194675, 106564257, 106568196, 106578328, 106602764, 106609979